AGORA2 Streptococcus dysgalactiae subsp equisimilis ATCC 12394: O-glycan degradation
Organism: Streptococcus dysgalactiae subsp equisimilis ATCC 12394
5 reactions and 3 genes.

1. GD1b synthase
   CMP-N-acetyl-beta-neuraminate(2-) + ganglioside GM1 <-> CMP + GD1b + H+  (cytosol)
   Genes: SDE12394_RS07375

2. GD2 synthase
   N-Acetyl-D-galactosaminyl-1,4-beta-N-acetylneuraminyl-2,3-alpha-D- galactosyl-1,4-beta-D-glucosylceramide + CMP-N-acetyl-beta-neuraminate(2-) <-> CMP + GD2 + H+  (cytosol)
   Genes: SDE12394_RS07375

3. GQ1 synthase
   CMP-N-acetyl-beta-neuraminate(2-) + GT1a <-> CMP + GQ1 + H+  (cytosol)
   Genes: SDE12394_RS07375

4. GT1b synthase
   CMP-N-acetyl-beta-neuraminate(2-) + N-acetylneuraminosyl-D-galactosyl-N-acetyl-D-galactosaminyl-(N-acetylneuraminosyl)-D-galactosyl-D-glucosylceramide dianion <-> CMP + GT1b + H+  (cytosol)
   Genes: SDE12394_RS07375

5. Sialidase, Cytosol (Neu2)
   GT1b + H2O -> N-acetylneuraminate + GD1b  (cytosol)
   Genes: SDE12394_RS07895 or SDE12394_RS06635
   MetaNetX MNXR85310